Cofactor and Prosthetic Group Biosynthesis in an organism or community that the file does not name (part 2 of 2)
Subsystem of iEcE24377_1341 (pascalaldo/bigg_models_data), a genome-scale metabolic model of an organism or community that the file does not name. It holds 228 reactions and 179 genes.
The model file names no subsystems; reactions are grouped by the subsystem or pathway that their identifiers have in BiGG, VMH, KEGG or MetaCyc, so a group may be only a fragment of its pathway.

reaction | equation | compartment | EC | gene rule | PMID
Sirohydrochlorin cobaltochelatase | Co2+ + dihydrosirohydrochlorin → Cobalt-precorrin-2 + 2 H+ | cytosol | 4.99.1.3 | EcE24377A_3838 | -
uroporphyrinogen decarboxylase (uroporphyrinogen III) | 4 H+ + Uroporphyrinogen III → 4 CO2 + Coproporphyrinogen III | cytosol | 4.1.1.37 | EcE24377A_4540 | -
coproporphyrinogen oxidase (O2 required) | Coproporphyrinogen III + 2 H+ + O2 → 2 CO2 + 2 H2O + Protoporphyrinogen IX | cytosol | 1.3.3.3 | EcE24377A_2722 | -
protoporphyrinogen oxidase (aerobic) | 1.5 O2 + Protoporphyrinogen IX → 3 H2O + Protoporphyrin | cytosol | 1.3.3.4 | EcE24377A_4369 | -
protoporphyrinogen oxidase (anaerobic) | 3 Fumarate + Protoporphyrinogen IX → Protoporphyrin + 3 Succinate | cytosol | 1.3.3.4 | EcE24377A_4369 | -
Oxygen Independent coproporphyrinogen-III oxidase | 2 S-Adenosyl-L-methionine + Coproporphyrinogen III → 2 CO2 + 2 5'-Deoxyadenosine + 2 L-Methionine + Protoporphyrinogen IX | cytosol | 1.3.98.3, 1.3.99.22 | EcE24377A_4386 | -
O-Phospho-4-hydroxy-L-threonine:2-oxoglutarate aminotransferase | L-Glutamate + 2-Oxo-3-hydroxy-4-phosphobutanoate ⇌ 2-Oxoglutarate + O-Phospho-4-hydroxy-L-threonine | cytosol | 2.6.1.52 | EcE24377A_1004 | -
2-succinyl-5-enolpyruvyl-6-hydroxy-3-cyclohexene-1-carboxylate synthase | 2-Oxoglutarate + H+ + Isochorismate → 2-succinyl-5-enolpyruvyl-6-hydroxy-3-cyclohexene-1-carboxylate + CO2 | cytosol | 2.2.1.9 | EcE24377A_2560 | -
2-succinyl-6-hydroxy-2,4-cyclohexadiene 1-carboxylate synthase | 2-succinyl-5-enolpyruvyl-6-hydroxy-3-cyclohexene-1-carboxylate → 2-Succinyl-6-hydroxy-2,4-cyclohexadiene-1-carboxylate + Pyruvate | cytosol | 4.2.99.20 | EcE24377A_2559 | -
O-succinylbenzoate-CoA synthase | 2-Succinyl-6-hydroxy-2,4-cyclohexadiene-1-carboxylate → H2O + o-Succinylbenzoate | cytosol | 4.2.1.113 | EcE24377A_2557 | -
o-succinylbenzoate-CoA ligase | ATP + CoA + o-Succinylbenzoate → AMP + Diphosphate + O-Succinylbenzoyl-CoA | cytosol | 6.2.1.26 | EcE24377A_2556 | -
1,4-dihydroxy-2-napthoyl-CoA synthase | H+ + O-Succinylbenzoyl-CoA → 1,4-dihydroxy-2-napthoyl-CoA + H2O | cytosol | - | EcE24377A_2558 | -
1,4-dihydroxy-2-napthoyl-CoA thioesterase | 1,4-dihydroxy-2-napthoyl-CoA + H2O → CoA + 1,4-Dihydroxy-2-naphthoate + H+ | cytosol | - | EcE24377A_0765 | -
naphthoate synthase | O-Succinylbenzoyl-CoA → CoA + 1,4-Dihydroxy-2-naphthoate | cytosol | 4.1.3.36 | EcE24377A_2558 | -
4-Hydroxy-L-threonine synthase | H2O + O-Phospho-4-hydroxy-L-threonine → 4-Hydroxy-L-threonine + Phosphate | cytosol | 4.2.3, 4.2.3.1 | EcE24377A_0003 | -
4-Hydroxy-L-threonine kinase | 4-Hydroxy-L-threonine + ATP → ADP + H+ + O-Phospho-4-hydroxy-L-threonine | cytosol | 2.7.1 | EcE24377A_0002 | -
4-amino-2-methyl-5-phosphomethylpyrimidine synthetase | 5-amino-1-(5-phospho-D-ribosyl)imidazole + H2O + NAD+ → 4-Amino-2-methyl-5-phosphomethylpyrimidine + 2 Formate + 3 H+ + NADH | cytosol | - | EcE24377A_4536 | -
phosphomethylpyrimidine kinase | 4-Amino-2-methyl-5-phosphomethylpyrimidine + ATP → 2-Methyl-4-amino-5-hydroxymethylpyrimidine diphosphate + ADP | cytosol | 2.7.4.7 | EcE24377A_2391 | -
2-Methyl-4-amino-5-hydroxymethylpyrimidine diphosphatase | 2-Methyl-4-amino-5-hydroxymethylpyrimidine diphosphate + H2O → 4-Amino-2-methyl-5-phosphomethylpyrimidine + H+ + Phosphate | cytosol | - | EcE24377A_0482 or EcE24377A_1297 | -
aspartate 1-decarboxylase | L-Aspartate + H+ → beta-Alanine + CO2 | cytosol | 4.1.1.11, 4.1.1.15 | EcE24377A_0133 | -
pantothenate synthase | beta-Alanine + ATP + (R)-Pantoate → AMP + H+ + (R)-Pantothenate + Diphosphate | cytosol | 6.3.2.1 | EcE24377A_0136 | -
pantothenate kinase | ATP + (R)-Pantothenate → D-4'-Phosphopantothenate + ADP + H+ | cytosol | 2.7.1.33 | EcE24377A_4513 | -
phosphopantothenate-cysteine ligase | D-4'-Phosphopantothenate + CTP + L-Cysteine → N-((R)-4-Phosphopantothenoyl)-L-cysteine + CMP + H+ + Diphosphate | cytosol | 6.3.2.5 | EcE24377A_4140 | -
phosphopantothenoylcysteine decarboxylase | N-((R)-4-Phosphopantothenoyl)-L-cysteine + H+ → CO2 + Pantetheine 4'-phosphate | cytosol | 4.1.1.36 | EcE24377A_4140 | -
pantetheine-phosphate adenylyltransferase | ATP + H+ + Pantetheine 4'-phosphate → Dephospho-CoA + Diphosphate | cytosol | 2.7.7.3 | EcE24377A_4135 | -
dephospho-CoA kinase | ATP + Dephospho-CoA → ADP + CoA + H+ | cytosol | 2.7.1.24 | EcE24377A_0105 | -
triphosphoribosyl-dephospho-CoA synthase | ATP + Dephospho-CoA → 2'-(5''-triphosphoribosyl)-3'-dephospho-CoA + Adenine | cytosol | 2.4.2.52 | EcE24377A_0635 | -
L-aspartate oxidase | L-Aspartate + Ubiquinone-8 → H+ + Iminoaspartate + Ubiquinol-8 | cytosol | - | EcE24377A_2862 | -
quinolinate synthase | Dihydroxyacetone phosphate + Iminoaspartate → 2 H2O + Phosphate + Quinolinate | cytosol | 2.5.1.72 | EcE24377A_0777 | -
nicotinate-nucleotide diphosphorylase (carboxylating) | 2 H+ + 5-Phospho-alpha-D-ribose 1-diphosphate + Quinolinate → CO2 + Nicotinate D-ribonucleotide + Diphosphate | cytosol | 2.4.2.19 | EcE24377A_0111 | -
Nicotinate-nucleotide dimethylbenzimidazole phosphoribosyltransferase | 5,6-Dimethylbenzimidazole + Nicotinate D-ribonucleotide → N1-(5-Phospho-alpha-D-ribosyl)-5,6-dimethylbenzimidazole + H+ + Nicotinate | cytosol | 2.4.2.21 | EcE24377A_2273 | -
alpha-ribazole 5-phosphate phosphatase | N1-(5-Phospho-alpha-D-ribosyl)-5,6-dimethylbenzimidazole + H2O → Phosphate + N1-(alpha-D-ribosyl)-5,6-dimethylbenzimidazole | cytosol | 3.1.3.73 | EcE24377A_0664 | -
Adenosylcobalamin 5'-phosphate synthase | Adenosine-GDP-cobinamide + N1-(alpha-D-ribosyl)-5,6-dimethylbenzimidazole → Adenosylcobalamin + GMP + H+ | cytosol | 2.7.8.26 | EcE24377A_2274 | -
cob(I)alamin adenosyltransferase | ATP + Cob(I)alamin + H+ ⇌ Adenosylcobalamin + Inorganic triphosphate | cytosol | 2.5.1.17 | EcE24377A_1468 | -
Cobinamide adenyltransferase | ATP + Cobinamide + H+ ⇌ Adenosyl cobinamide + Inorganic triphosphate | cytosol | 2.5.1.17 | EcE24377A_1468 | -
Adenosyl cobinamide kinase | Adenosyl cobinamide + ATP → Adenosyl cobinamide phosphate + ADP + H+ | cytosol | 2.7.1.156 | EcE24377A_2275 | -
Adenosyl cobinamide phosphate guanyltransferase | Adenosyl cobinamide phosphate + GTP + H+ → Adenosine-GDP-cobinamide + Diphosphate | cytosol | 2.7.7.62 | EcE24377A_2275 | -
Adenosylcobalamin phosphate synthase | N1-(5-Phospho-alpha-D-ribosyl)-5,6-dimethylbenzimidazole + Adenosine-GDP-cobinamide → Adenosylcobalamin-phosphate + GMP + H+ | cytosol | - | EcE24377A_2274 | -
Adenosylcobalamin phosphate phosphatase | Adenosylcobalamin-phosphate [cytosol] + H2O [periplasm] → Adenosylcobalamin [cytosol] + Phosphate [periplasm] | several | - | EcE24377A_0664 | -
nicotinic acid mononucleotide pyrophosphorylase | ATP + H2O + Nicotinate + 5-Phospho-alpha-D-ribose 1-diphosphate → ADP + Nicotinate D-ribonucleotide + Phosphate + Diphosphate | cytosol | 6.3.4.21 | EcE24377A_1031 | -
L-aspartate oxidase | L-Aspartate + Fumarate → H+ + Iminoaspartate + Succinate | cytosol | 1.5.99 | EcE24377A_2862 | -
L-aspartate oxidase | L-Aspartate + O2 → Hydrogen peroxide + H+ + Iminoaspartate | cytosol | 1.4.3.16 | EcE24377A_2862 | -
Chorismate pyruvate lyase | chorismate → 4-Hydroxybenzoate + Pyruvate | cytosol | 4.1.3.40 | EcE24377A_4592 | -
cyclic pyranopterin monophosphate synthase | GTP + H2O → cyclic pyranopterin monophosphate + Diphosphate | cytosol | 4.1.99.18 | EcE24377A_0844 and EcE24377A_0846 | -
3,4-Dihydroxy-2-butanone-4-phosphate synthase | D-Ribulose 5-phosphate → 3,4-dihydroxy-2-butanone 4-phosphate + Formate + H+ | cytosol | 4.1.99.12 | EcE24377A_3506 | -
riboflavin synthase | 4-(1-D-Ribitylamino)-5-aminouracil + 3,4-dihydroxy-2-butanone 4-phosphate → 6,7-Dimethyl-8-(1-D-ribityl)lumazine + 2 H2O + Phosphate | cytosol | 2.5.1.78, 2.5.1.9 | EcE24377A_1876 | -
riboflavin synthase | 2 6,7-Dimethyl-8-(1-D-ribityl)lumazine → 4-(1-D-Ribitylamino)-5-aminouracil + Riboflavin | cytosol | 2.5.1.9 | EcE24377A_0446 | -
flavin reductase | H+ + NADPH + Riboflavin → NADP+ + Reduced riboflavin | cytosol | 1.5.1.30, 1.5.1.41 | EcE24377A_4363 or (EcE24377A_3065 and EcE24377A_3066) | -
flavin reductase (NAD) | H+ + NADH + Riboflavin → NAD+ + Reduced riboflavin | cytosol | 1.5.1.36, 1.5.1.41 | EcE24377A_4363 | -
riboflavin kinase | ATP + Riboflavin → ADP + FMN + H+ | cytosol | 2.7.1.26 | EcE24377A_0025 | -
FMN adenylyltransferase | ATP + FMN + H+ → FAD + Diphosphate | cytosol | 2.7.7.2 | EcE24377A_0025 | -
FMN reductase | FMN + H+ + NADH → Reduced FMN + NAD+ | cytosol | 1.5.1.-, 1.5.1.36, 1.5.1.39 | EcE24377A_1052 or EcE24377A_4363 | -
FMN reductase | FMN + H+ + NADPH → Reduced FMN + NADP+ | cytosol | 1.5.1.-, 1.5.1.38, 1.5.1.39 | EcE24377A_4363 or EcE24377A_1052 or (EcE24377A_3065 and EcE24377A_3066) | -
2,3-dihydroxybenzoylserine hydrolase | 2,3-dihydroxybenzoylserine + H2O → 2,3-Dihydroxybenzoate + L-Serine | cytosol | - | - | -
2,3-dihydro-2,3-dihydroxybenzoate dehydrogenase | 2,3-Dihydro-2,3-dihydroxybenzoate + NAD+ ⇌ 2,3-Dihydroxybenzoate + H+ + NADH | cytosol | 1.3.1.28 | EcE24377A_0616 | -
2,3-dihydroxybenzoate adenylate synthase | 2,3-Dihydroxybenzoate + ATP + H+ → (2,3-Dihydroxybenzoyl)adenylate + Diphosphate | cytosol | 2.7.7.58 | EcE24377A_0614 | -
enterochelin synthase | 3 (2,3-Dihydroxybenzoyl)adenylate + 3 L-seryl-AMP → 6 AMP + Enterochelin + 9 H+ | cytosol | - | EcE24377A_0601 | -
(L-seryl)adenylate synthase | ATP + H+ + L-Serine ⇌ Diphosphate + L-seryl-AMP | cytosol | - | EcE24377A_0606 | -
1-Deoxy-D-xylulose kinase | ATP + 1-deoxy-D-xylulose → ADP + 1-deoxy-D-xylulose 5-phosphate + H+ | cytosol | 2.7.1 | EcE24377A_4060 | -
Erythrose 4-phosphate dehydrogenase | D-Erythrose 4-phosphate + H2O + NAD+ ⇌ 4-Phospho-D-erythronate + 2 H+ + NADH | cytosol | 1.2.1.72 | EcE24377A_3255 or EcE24377A_2003 | -
Erythronate 4-phosphate (4per) dehydrogenase | 4-Phospho-D-erythronate + NAD+ ⇌ H+ + NADH + 2-Oxo-3-hydroxy-4-phosphobutanoate | cytosol | 1.1.1.290 | EcE24377A_2614 | -
FAD reductase | FAD + H+ + NADH → FADH2 + NAD+ | cytosol | 1.5.1.36, 1.5.1.37, 1.5.1.45 | EcE24377A_4363 | -
FAD reductase | FAD + H+ + NADPH → FADH2 + NADP+ | cytosol | 1.5.1.30, 1.5.1.45 | EcE24377A_3065 and EcE24377A_3066 | -
GDP diphosphokinase | ATP + GDP → AMP + H+ + Guanosine 3',5'-bis(diphosphate) | cytosol | 2.7.6.5 | EcE24377A_3088 or EcE24377A_4153 | -
guanosine-3',5'-bis(diphosphate) 3'-diphosphatase | H2O + Guanosine 3',5'-bis(diphosphate) → GDP + Diphosphate | cytosol | 3.1.7.2 | EcE24377A_4153 | -
glutathione hydralase (periplasmic) | Reduced glutathione + H2O → Cys-Gly + L-Glutamate | periplasm | 3.4.19, 3.4.19.13 | EcE24377A_3924 | -
GTP cyclohydrolase I | GTP + H2O → 2-Amino-4-hydroxy-6-(erythro-1,2,3-trihydroxypropyl)dihydropteridine triphosphate + Formate + H+ | cytosol | 3.5.4.16 | EcE24377A_2449 | -
6-carboxy-5,6,7,8-tetrahydropterin synthase | 2-Amino-4-hydroxy-6-(erythro-1,2,3-trihydroxypropyl)dihydropteridine triphosphate + H2O → Acetaldehyde + 6-carboxy-5,6,7,8-tetrahydropterin + H+ + Inorganic triphosphate | cytosol | 4.1.2.50 | EcE24377A_3067 | -
7-deaza-7-carboxyguanine synthase | 6-carboxy-5,6,7,8-tetrahydropterin + H+ → 7-deaza-7-carboxyguanine + Ammonium | cytosol | 4.3.99.3 | - | -
7-cyano-7-carbaguanine synthase | ATP + 7-deaza-7-carboxyguanine + Ammonium → ADP + H2O + H+ + Phosphate + 7-cyano-7-carbaguanine | cytosol | 6.3.4.20 | EcE24377A_0480 | -
7-cyano-7-deazaguanine reductase | 3 H+ + 2 NADPH + 7-cyano-7-carbaguanine → 2 NADP+ + 7-aminomethyl-7-deazaguanine | cytosol | 1.7.1.13 | EcE24377A_3099 | -
dihydroneopterin triphosphate 2'-epimerase | 2-Amino-4-hydroxy-6-(erythro-1,2,3-trihydroxypropyl)dihydropteridine triphosphate ⇌ dihydromonapterin-triphosphate | cytosol | 5.1.99. | EcE24377A_2597 | -
Dihydroneopterin triphosphate pyrophosphatase | 2-Amino-4-hydroxy-6-(erythro-1,2,3-trihydroxypropyl)dihydropteridine triphosphate + H2O → Dihydroneopterin monophosphate + H+ + Diphosphate | cytosol | 3.6.1.67 | EcE24377A_0101 or EcE24377A_2095 | -
Dihydroneopterin monophosphate dephosphorylase | Dihydroneopterin monophosphate + H2O → Dihydroneopterin + Phosphate | cytosol | 3.6.1, 3.6.1.- | - | -
dihydroneopterin aldolase reversible | Dihydroneopterin ⇌ 6-hydroxymethyl dihydropterin + Glycolaldehyde | cytosol | 4.1.2.25 | EcE24377A_3521 | -
6-hydroxymethyl-dihydropterin pyrophosphokinase | 6-hydroxymethyl dihydropterin + ATP → 6-hydroxymethyl-dihydropterin pyrophosphate + AMP + H+ | cytosol | 2.7.6.3 | EcE24377A_0146 | -
Dihydroneopterin epimerase | Dihydroneopterin ⇌ Dihydromonapterin | cytosol | - | EcE24377A_3521 | -
Dihydromonapterin reductase | Dihydromonapterin + H+ + NADPH → NADP+ + Tetrahydromonapterin | cytosol | - | EcE24377A_1815 | -
GTP cyclohydrolase II (25drapp) | GTP + 3 H2O → 2,5-Diamino-6-(ribosylamino)-4-(3H)-pyrimidinone 5'-phosphate + Formate + 2 H+ + Diphosphate | cytosol | 3.5.4.25 | EcE24377A_1479 | -
diaminohydroxyphosphoribosylaminopryrimidine deaminase (25drapp) | 2,5-Diamino-6-(ribosylamino)-4-(3H)-pyrimidinone 5'-phosphate + H2O + H+ → 5-Amino-6-(5'-phosphoribosylamino)uracil + Ammonium | cytosol | 3.5.4.26 | EcE24377A_0445 | -
5-amino-6-(5-phosphoribosylamino)uracil reductase | 5-Amino-6-(5'-phosphoribosylamino)uracil + H+ + NADPH → 5-Amino-6-(5'-phosphoribitylamino)uracil + NADP+ | cytosol | 1.1.1.193 | EcE24377A_0445 | -
pyrimidine phosphatase | 5-Amino-6-(5'-phosphoribitylamino)uracil + H2O → 4-(1-D-Ribitylamino)-5-aminouracil + Phosphate | cytosol | 3.1.3.-, 3.1.3.104 | - | -
GTP diphosphokinase | ATP + GTP → AMP + Guanosine 3'-diphosphate 5'-triphosphate + H+ | cytosol | 2.7.6.5 | EcE24377A_3088 | -
guanosine 3'-diphosphate 5'-triphosphate 3'-diphosphatase | Guanosine 3'-diphosphate 5'-triphosphate + H2O → GTP + Diphosphate | cytosol | 3.1.7.2 | EcE24377A_4153 | -
guanosine-5'-triphosphate,3'-diphosphate diphosphatase | Guanosine 3'-diphosphate 5'-triphosphate + H2O → H+ + Phosphate + Guanosine 3',5'-bis(diphosphate) | cytosol | 3.6.1.11, 3.6.1.40 | EcE24377A_4289 | -
hydroxyethylthiazole kinase | 4-Methyl-5-(2-hydroxyethyl)-thiazole + ATP → 4-Methyl-5-(2-phosphoethyl)-thiazole + ADP + H+ | cytosol | 2.7.1.50 | EcE24377A_2392 | -
hydroxymethylpyrimidine kinase (ATP) | 4-Amino-5-hydroxymethyl-2-methylpyrimidine + ATP → 4-Amino-2-methyl-5-phosphomethylpyrimidine + ADP + H+ | cytosol | 2.7.1.49 | EcE24377A_2391 or EcE24377A_2705 | -
isochorismate synthase | chorismate ⇌ Isochorismate | cytosol | 5.4.4.2 | EcE24377A_2562 | -
isochorismatase | H2O + Isochorismate → 2,3-Dihydro-2,3-dihydroxybenzoate + Pyruvate | cytosol | 3.3.2.1 | EcE24377A_0615 | -
Lipoate-ATP adenylate transferase | ATP + Lipoate → lipoyl-AMP + Diphosphate | cytosol | 2.7.7.63, 6.3.1.20 | EcE24377A_4985 | -
Lipoyl-adenylate protein ligase | lipoyl-AMP → AMP + lipoate (protein bound) | cytosol | - | EcE24377A_4985 | -
Lipoyl(octanoyl) transferase | H+ + Octanoyl-ACP (n-C8:0ACP) → acyl carrier protein + octanoate (protein bound) | cytosol | - | EcE24377A_0655 | -
Malonyl-CoA methyltransferase | S-Adenosyl-L-methionine + Malonyl-CoA → S-Adenosyl-L-homocysteine + malonyl-CoA methyl ester | cytosol | - | EcE24377A_0840 | -
3-Oxo-glutaryl-[ACP] methyl ester synthase | H+ + Malonyl-[acyl-carrier protein] + malonyl-CoA methyl ester → CO2 + CoA + 3-Oxo-glutaryl-[acyl-carrier protein] methyl ester | cytosol | - | EcE24377A_1212 | -
3-Oxo-glutaryl-[ACP] methyl ester reductase | H+ + NADPH + 3-Oxo-glutaryl-[acyl-carrier protein] methyl ester → 3-Hydroxyglutaryl-[acyl-carrier protein] methyl ester + NADP+ | cytosol | - | EcE24377A_1214 | -
3-Oxo-glutaryl-[ACP] methyl ester dehydratase | 3-Hydroxyglutaryl-[acyl-carrier protein] methyl ester → Enoylglutaryl-[acyl-carrier protein] methyl ester + H2O | cytosol | 4.2.1.59 | EcE24377A_0184 | -
Enoylglutaryl-[ACP] methyl ester reductase | Enoylglutaryl-[acyl-carrier protein] methyl ester + H+ + NADPH → Glutaryl-[acyl-carrier protein] methyl ester + NADP+ | cytosol | 1.3.1.10 | EcE24377A_1494 | -
3-Oxo-pimeloyl-[ACP] methyl ester synthase | Glutaryl-[acyl-carrier protein] methyl ester + H+ + Malonyl-[acyl-carrier protein] → acyl carrier protein + CO2 + 3-Oxo-pimeloyl-[acyl-carrier protein] methyl ester | cytosol | - | EcE24377A_2618 | -
3-Oxo-pimeloyl-[ACP] methyl ester reductase | H+ + NADPH + 3-Oxo-pimeloyl-[acyl-carrier protein] methyl ester → 3-Hydroxypimeloyl-[acyl-carrier protein] methyl ester + NADP+ | cytosol | - | EcE24377A_1214 | -
3-Oxo-pimeloyl-[ACP] methyl ester dehydratase | 3-Hydroxypimeloyl-[acyl-carrier protein] methyl ester → Enoylpimeloyl-[acyl-carrier protein] methyl ester + H2O | cytosol | 4.2.1.59 | EcE24377A_0184 | -
Enoylpimeloyl-[ACP] methyl ester reductase | Enoylpimeloyl-[acyl-carrier protein] methyl ester + H+ + NADPH → NADP+ + Pimeloyl-[acyl-carrier protein] methyl ester | cytosol | 1.3.1.10 | EcE24377A_1494 | -
Pimeloyl-[ACP] methyl ester esterase | H2O + Pimeloyl-[acyl-carrier protein] methyl ester → Methanol + Pimeloyl-[acyl-carrier protein] | cytosol | 3.1.1.85 | EcE24377A_3887 | -
3-methyl-2-oxobutanoate hydroxymethyltransferase | 3-Methyl-2-oxobutanoate + H2O + 5,10-Methylenetetrahydrofolate → 2-Dehydropantoate + 5,6,7,8-Tetrahydrofolate | cytosol | 2.1.2.11 | EcE24377A_0137 | -
2-dehydropantoate 2-reductase | 2-Dehydropantoate + H+ + NADPH → NADP+ + (R)-Pantoate | cytosol | 1.1.1.169 | EcE24377A_0457 or EcE24377A_4285 | -
NAD diphosphatase | H2O + NAD+ → AMP + 2 H+ + NMN | cytosol | 3.6.1.22, 3.6.1.9 | EcE24377A_4539 or EcE24377A_2698 | -
nicotinamide-nucleotide adenylyltransferase | ATP + H+ + NMN → NAD+ + Diphosphate | cytosol | 2.7.7.1, 2.7.7.18 | EcE24377A_4989 or EcE24377A_0665 | -
nicotinamide-nucleotide amidase | H2O + NMN → Ammonium + Nicotinate D-ribonucleotide | cytosol | 3.5.1.42 | - | -
NMN nucleosidase | H2O + NMN → H+ + Nicotinamide + alpha-D-Ribose 5-phosphate | cytosol | 3.2.2.14 | - | -
nicotinamidase | H2O + Nicotinamide → Nicotinate + Ammonium | cytosol | 3.5.1.19 | EcE24377A_1992 | -
NAD kinase | ATP + NAD+ → ADP + H+ + NADP+ | cytosol | 2.7.1.23 | EcE24377A_2899 | -
NAD nucleosidase | H2O + NAD+ → ADPribose + H+ + Nicotinamide | cytosol | 3.2.2.5, 3.2.2.6, 3.5.1.- | - | -
NADP phosphatase | H2O + NADP+ → NAD+ + Phosphate | cytosol | 3.1.3.-, 3.1.3.1, 3.1.3.2 | - | -
NAD synthase (nh3) | ATP + Deamino-NAD+ + Ammonium → AMP + H+ + NAD+ + Diphosphate | cytosol | 6.3.1.5, 6.3.5.1 | EcE24377A_1961 | -
Octanoate non-lipoylated apo domain ligase | ATP + H+ + octanoate (n-C8:0) → AMP + octanoate (protein bound) + Diphosphate | cytosol | - | EcE24377A_4985 | -
thiamine kinase | ATP + Thiamin → ADP + H+ + Thiamin monophosphate | cytosol | 2.7.1.89 | EcE24377A_1228 | -
tyrosine lyase | S-Adenosyl-L-methionine + NADPH + L-Tyrosine → p-Cresol + 5'-Deoxyadenosine + dehydroglycine + H+ + L-Methionine + NADP+ | cytosol | 4.1.99.19 | EcE24377A_4532 | -
Biotin sulfoxide reductase | d-biotin d-sulfoxide + H+ + NADH → Biotin + H2O + NAD+ | cytosol | - | EcE24377A_4045 | -
nmn hydrolysis | H2O + NMN → Phosphate + N-Ribosylnicotinamide | extracellular space | 3.1.3.-, 3.1.3.5 | EcE24377A_3067 | -
ribosylnicotinamide kinase | ATP + N-Ribosylnicotinamide → ADP + H+ + NMN | cytosol | 2.7.1.22 | EcE24377A_4989 | -
Biotin sulfoxide reductase | d-biotin d-sulfoxide + H+ + NADPH → Biotin + H2O + NADP+ | cytosol | 1.-.-.- | EcE24377A_4045 | -
S-adenosylmethione:2-demethylmenaquinone methyltransferase | 2-Demethylmenaquinone 8 + S-Adenosyl-L-methionine → S-Adenosyl-L-homocysteine + H+ + Menaquinone 8 | cytosol | - | EcE24377A_4354 | -
L-aspartate oxidase | L-Aspartate + Menaquinone 8 → H+ + Iminoaspartate + Menaquinol 8 | cytosol | - | EcE24377A_2862 | -